. (ModelSEED/MicrobiomeNotebooks), a genome-scale metabolic model of Blautia wexlerae DSM 19850: subsystems with one or two reactions
The model file names no subsystems; reactions are grouped by the subsystem or pathway that their identifiers have in BiGG, VMH, KEGG or MetaCyc, so a group may be only a fragment of its pathway.

1. (R)-Propane-1,2-diol:NAD+ oxidoreductase, EC 1.1.1.77
   NAD + (R)-1,2-Propanediol <-> NADH + H+ + D-Lactaldehyde  (cytosol)
   Genes: NMGHJI_00865
Subsystem: methylglyoxal degradation VI

1. S-ribosylhomocysteine lyase, EC 4.4.1.21
   S-Ribosylhomocysteine -> Homocysteine + 4-5-dihydroxy-2-3-pentanedione  (cytosol)
   Genes: NMGHJI_07220
Subsystem: S-adenosyl-L-methionine cycle I

1. diphosphate phosphohydrolase, EC 3.6.1.1
   H2O + PPi -> 2 Phosphate + H+  (cytosol)
   Genes: NMGHJI_00050
Subsystem: (aminomethyl)phosphonate degradation

1. D-arabinose aldose-ketose-isomerase, EC 5.3.1.3
   D-Arabinose <-> D-Ribulose  (cytosol)
   Genes: NMGHJI_05615
Subsystem: D-arabinose degradation II

1. 1D-myo-Inositol 1-phosphate phosphohydrolase, EC 3.1.3.25
   H2O + Inositol 1-phosphate -> Phosphate + L-Inositol  (cytosol)
   Genes: NMGHJI_13770
2. 1D-myo-Inositol 4-phosphate phosphohydrolase, EC 3.1.3.25
   H2O + Inositol 4-phosphate -> Phosphate + L-Inositol  (cytosol)
   Genes: NMGHJI_13770
Subsystem: Inositol phosphate metabolism

1. AMP,sulfite:acceptor oxidoreductase (adenosine-5'-phosphosulfate-forming), EC 1.8.99.2
   APS + FADH2 -> FAD + AMP + 2 H+ + Sulfite  (cytosol)
   Genes: (NMGHJI_18990 and NMGHJI_18995) or NMGHJI_18990
2. adenosine 3',5'-bisphosphate,sulfite:oxidized-thioredoxin oxidoreductase (3'-phosphoadenosine-5'-phosphosulfate -forming), EC 1.8.4.8
   3-phosphoadenylylsulfate + trdrd -> Adenosine 3-5-bisphosphate + H+ + Sulfite + trdox  (cytosol)
   Genes: NMGHJI_05110 or NMGHJI_19265 or NMGHJI_19315
Subsystem: Sulfur metabolism

1. L-Aspartate-4-semialdehyde hydro-lyase (adding pyruvate and cyclizing), EC 4.2.1.52
   Pyruvate + L-Aspartate4-semialdehyde -> 2 H2O + H+ + Dihydrodipicolinate  (cytosol)
   Genes: NMGHJI_18095
Subsystem: L-lysine biosynthesis I

1. Sedoheptulose 1,7-bisphosphate D-glyceraldehyde-3-phosphate-lyase, EC 4.1.2.-, 4.1.2.13
   Sedoheptulose 1,7-bisphosphate <-> Glycerone-phosphate + D-Erythrose4-phosphate  (cytosol)
   Genes: NMGHJI_04600 or NMGHJI_21295 or NMGHJI_21325
2. D-Fructose 6-phosphate:D-glyceraldehyde-3-phosphate glycolaldehyde transferase, EC 2.2.1.1
   D-fructose-6-phosphate + Glyceraldehyde3-phosphate <-> D-Xylulose5-phosphate + D-Erythrose4-phosphate  (cytosol)
   Genes: NMGHJI_01165 or NMGHJI_01675 or NMGHJI_01680 or NMGHJI_01170 or NMGHJI_01680 or NMGHJI_01165 or NMGHJI_01675
Subsystem: Carbon fixation in photosynthetic organisms

1. L-ascorbate 6-phosphate lactonase, EC 3.1.1.-
   H2O + L-Ascorbate 6-phosphate -> 3-keto-L-gulonate-6-phosphate  (cytosol)
   Genes: NMGHJI_17700
Subsystem: Ascorbate and aldarate metabolism

1. GTP 7,8-8,9-dihydrolase, EC 3.5.4.16
   H2O + GTP -> Formate + H+ + 7,8-Dihydroneopterin 3'-triphosphate  (cytosol)
   Genes: NMGHJI_07115
Subsystem: superpathway of chorismate metabolism

1. Choline sulfate sulfohydrolase, EC 3.1.6.6
   H2O + Choline sulfate -> Sulfate + H+ + Choline  (cytosol)
   Genes: NMGHJI_20935
Subsystem: choline-O-sulfate degradation

1. ammonia:NAD+ oxidoreductase, EC 1.7.1.10, 1.7.99.1
   H2O + NAD + NH3 <-> NADH + 2 H+ + Hydroxylamine  (cytosol)
   Genes: NMGHJI_14555
2. carbamate hydro-lyase, EC 3.5.1.110, 4.2.1.104
   2 H+ + Carbamate -> CO2 + NH3  (cytosol)
Subsystem: Nitrogen metabolism

1. Farnesyl diphosphate:Isopentenyl diphosphate farnesyl cistransferase, EC 2.5.1.-
   Isopentenyldiphosphate + Farnesyldiphosphate -> PPi + H+ + trans,trans,cis-Geranylgeranyl diphosphate  (cytosol)
   Genes: NMGHJI_06275
Subsystem: rubber biosynthesis

1. rxn02527, EC 1.1.1.-
   NADH + H+ + Butanal -> NAD + n-Butanol  (cytosol)
   Genes: NMGHJI_05060
2. Acetoacetate:CoA ligase (AMP-forming), EC 6.2.1.16
   ATP + CoA + Acetoacetate -> PPi + AMP + H+ + Acetoacetyl-CoA  (cytosol)
   Genes: NMGHJI_15955 or NMGHJI_21500
Subsystem: Butanoate metabolism

1. Phosphoenolpyruvate:glycerone phosphotransferase, EC 2.7.1.121
   Phosphoenolpyruvate + Glycerone <-> Pyruvate + Glycerone-phosphate  (cytosol)
   Genes: NMGHJI_02745 or NMGHJI_11915 or NMGHJI_15215
Subsystem: glycerol degradation V

1. L-cysteinylglycine dipeptidase, EC 3.4.11.1, 3.4.11.2, 3.4.11.23
   H2O + Cys-Gly <-> Glycine + L-Cysteine  (cytosol)
   Genes: NMGHJI_00810 or NMGHJI_01870 or NMGHJI_09090
Subsystem: Glutathione metabolism

1. S-adenosyl-L-methionine:uroporphyrinogen-III C-methyltransferase, EC 2.1.1.107
   S-Adenosyl-L-methionine + UroporphyrinogenIII <-> S-Adenosyl-homocysteine + H+ + Precorrin 1  (cytosol)
   Genes: NMGHJI_07375 or NMGHJI_07385
2. S-adenosyl-L-methionine:precorrin-1 C-methyltransferase, EC 2.1.1.107
   S-Adenosyl-L-methionine + Precorrin 1 <-> S-Adenosyl-homocysteine + Precorrin 2  (cytosol)
   Genes: NMGHJI_07375 or NMGHJI_07385
Subsystem: adenosylcobalamin biosynthesis II (aerobic)

1. alanine racemase, EC 5.1.1.1
   L-Alanine <-> D-Alanine  (cytosol)
   Genes: NMGHJI_13610
2. D-AlanineD-Alanine ligase (ADP-forming), EC 6.3.2.4
   ATP + 2 D-Alanine -> ADP + Phosphate + H+ + Ala-Ala  (cytosol)
   Genes: NMGHJI_18265
Subsystem: D-Alanine metabolism

1. D-lactate dehydrogenase, EC 1.1.-.-, 1.1.2.4, 1.1.5.-
   D-Lactate + Ubiquinone-8 -> Pyruvate + Ubiquinol-8  (cytosol)
   Genes: NMGHJI_07710
Subsystem: superpathway of methylglyoxal degradation

1. dihydronicotinamide adenine dinucleotide-coenzyme Q reductase, EC 1.6.5.2, 1.6.5.3, 1.6.5.9
   NADH + H+ + Ubiquinone-8 -> NAD + Ubiquinol-8  (cytosol)
   Genes: NMGHJI_19310
2. fumarate reductase complex (i.e. FRD, involved in anaerobic respiration, repressed in aerobic respiration), EC 1.3.5.1, 1.3.99.1
   Succinate + Ubiquinone-8 -> Fumarate + Ubiquinol-8  (cytosol)
   Genes: NMGHJI_12890 and NMGHJI_12895 and NMGHJI_12895 and NMGHJI_12890
Subsystem: aerobic respiration I (cytochrome c)

1. geranylgeranyl-diphosphate:isopentenyl-diphosphate transtransferase, EC 2.5.1.81
   Isopentenyldiphosphate + Geranylgeranyl diphosphate -> PPi + H+ + pendp  (cytosol)
   Genes: NMGHJI_09405
Subsystem: ophiobolin F biosynthesis

1. ATP:selenide, water phosphotransferase, EC 2.7.9.3
   H2O + ATP + Selenide -> Phosphate + AMP + 2 H+ + Selenophosphate  (cytosol)
   Genes: NMGHJI_06695
Subsystem: Selenocompound metabolism

1. 4-Carboxymuconolactone carboxy-lyase, EC 4.1.1.44
   H+ + 4-Carboxymuconolactone -> CO2 + 3-oxoadipate-enol-lactone  (cytosol)
   Genes: NMGHJI_13100 or NMGHJI_13105 or NMGHJI_13355
Subsystem: Benzoate degradation

1. acyl-coenzyme A ligase, EC 6.2.1.3
   ATP + CoA + ocdca -> PPi + AMP + H+ + strcoa  (cytosol)
   Genes: NMGHJI_15955 or NMGHJI_21500
2. acyl-coenzyme A ligase, EC 6.2.1.3
   ATP + CoA + Myristic acid -> PPi + AMP + H+ + Myristoyl-CoA  (cytosol)
   Genes: NMGHJI_15955 or NMGHJI_21500
Subsystem: long-chain fatty acid activation

1. Succinate:(acceptor) oxidoreductase, EC 1.3.99.1
   FAD + Succinate + H+ -> Fumarate + FADH2  (cytosol)
   Genes: NMGHJI_12895 and NMGHJI_12890
Subsystem: Carbon fixation pathways in prokaryotes

1. (S)-dihydroorotate:quinone oxidoreductase, EC 1.3.3.1, 1.3.5.2
   S-Dihydroorotate + Ubiquinone-8 -> Orotate + Ubiquinol-8  (cytosol)
   Genes: NMGHJI_05950
Subsystem: superpathway of histidine, purine, and pyrimidine biosynthesis

1. (R)-3-Hydroxytetradecanoly-[acyl-carrier-protein]:UDP-N-acetyl-glucosamine 3-O-(3-hydroxytetradecanoyl)transferase, EC 2.3.1.129
   UDP-N-acetylglucosamine + H+ + HMA -> UDP-3-O-(beta-hydroxymyristoyl)-N-acetylglucosamine + ACP  (cytosol)
   Genes: NMGHJI_07580 or NMGHJI_14315 or NMGHJI_15960 or NMGHJI_21490
Subsystem: Lipopolysaccharide biosynthesis

1. acyl-[acyl-carrier-protein] synthetase  (n-C10:0), EC 6.2.1.20
   ATP + Decanoate + ACP -> PPi + AMP + H+ + Decanoyl-ACP  (cytosol)
   Genes: NMGHJI_07580 or NMGHJI_14315 or NMGHJI_15960 or NMGHJI_21490
Subsystem: 9-decynoate biosynthesis

1. ATP:Sedoheptulose 7-phosphate 1-phosphotransferase, EC 2.7.1.11
   ATP + Sedoheptulose7-phosphate -> ADP + H+ + Sedoheptulose 1,7-bisphosphate  (cytosol)
   Genes: NMGHJI_00415 or NMGHJI_01645 or NMGHJI_04370 or NMGHJI_11595 or NMGHJI_21350
Subsystem: sedoheptulose bisphosphate bypass

1. dTDP-4-amino-4,6-dideoxy-D-galactose:2-oxoglutarate aminotransferase, EC 2.6.1.-, 2.6.1.33, 2.6.1.59
   2-Oxoglutarate + dTDP-4-amino-4,6-dideoxy-D-galactose <-> L-Glutamate + dTDP-4-oxo-6-deoxy-D-glucose  (cytosol)
   Genes: NMGHJI_02785
Subsystem: enterobacterial common antigen biosynthesis

1. propanal:NAD+ oxidoreductase (CoA-acylating), EC 1.2.1.-, 1.2.1.87
   NAD + CoA + Propanal <-> NADH + H+ + Propionyl-CoA  (cytosol)
   Genes: NMGHJI_05545
Subsystem: Xylene degradation

1. RXN-8075
   Glyceraldehyde3-phosphate -> Phosphate + enolaldehyde  (cytosol)
   Genes: NMGHJI_14065 or NMGHJI_21285
Subsystem: lactate biosynthesis (archaea)

1. 4-amino-5-aminomethyl-2-methylpyrimidine aminohydrolase, EC 3.5.99.2
   NH3 + Toxopyrimidine -> H2O + H+ + (4-amino-2-methylpyrimidin-5-yl)methanaminium  (cytosol)
   Genes: NMGHJI_09735
Subsystem: base-degraded thiamine salvage

1. thiazole synthase, EC 2.8.1.10
   1-deoxy-D-xylulose5-phosphate + Iminoglycine + C-terminal Gly-NH-CH(2)-C(O)SH residue -> 2 H2O + H+ + (2R,5Z)-4-methyl-5-[2-(phosphonatooxy)ethylidene]-2,5-dihydro-1,3-thiazole-2-carboxylate + C-terminal Gly-Gly residue  (cytosol)
   Genes: NMGHJI_01135
2. ATP:[ThiS] adenylyltransferase, EC 2.7.7.73, 2.7.7.M15
   ATP + C-terminal Gly-Gly residue -> PPi + Adenylated-ThiS-Proteins  (cytosol)
   Genes: NMGHJI_19255
Subsystem: thiazole biosynthesis II (aerobic bacteria)

1. molybdenum cofactor cytidylyltransferase, EC 2.7.7.76
   CTP + Mo-molybdopterin <-> PPi + MCD  (cytosol)
   Genes: NMGHJI_10840 or NMGHJI_01930
Subsystem: cytidylyl molybdenum cofactor biosynthesis

1. acetyl-CoA:corrinoid protein O-acetyltransferase, EC 2.3.1.169
   Acetyl-CoA + Corrinoid-Fe-S-proteins [c0] <-> CoA + CO + CH3-Co(III)FeSP  (cytosol)
   Genes: NMGHJI_13455 or NMGHJI_13460
2. [c0], EC 1.2.7.4
   H2O + CO + 2 Oxidizedferredoxin <-> CO2 + 3 H+ + 2 Reducedferredoxin  (cytosol)
   Genes: NMGHJI_13470
Subsystem: reductive acetyl coenzyme A pathway I (homoacetogenic bacteria)

1. (R)-2,3-Dihydroxy-3-methylbutanoate:NADP+ oxidoreductase (isomerizing), EC 1.1.1.86
   NADP + (2R)-2,3-dihydroxy-3-methylbutanoate <-> NADPH + H+ + (2S)-2-hydroxy-2-methyl-3-oxobutanoate  (cytosol)
   Genes: NMGHJI_07165 or NMGHJI_07165
Subsystem: superpathway of branched chain amino acid biosynthesis

1. [c0], EC 1.8.98.4
   CoM-S-S-CoB + 2 Reduced-Factor-F420 + 2 Oxidizedferredoxin -> 4 H+ + CoM + HTP + 2 Oxidized-Factor-F420 + 2 Reducedferredoxin  (cytosol)
   Genes: NMGHJI_09225 and NMGHJI_09235 and NMGHJI_09230
Subsystem: coenzyme B/coenzyme M regeneration III (coenzyme F420-dependent)

1. L-ascorbate transport via PEP:Pyr PTS (periplasm)
   L-Ascorbate [extracellular] + Phosphoenolpyruvate [cytosol] <-> Pyruvate [cytosol] + L-Ascorbate 6-phosphate [cytosol]
   Genes: NMGHJI_17690
Subsystem: L-ascorbate degradation I (bacterial, anaerobic)

1. F(1)-ATPase, EC 3.6.3.14, 7.1.2.2
   ADP [cytosol] + Phosphate [cytosol] + 4 H+ [extracellular] <-> H2O [cytosol] + ATP [cytosol] + 3 H+ [cytosol]
   Genes: NMGHJI_20770 or NMGHJI_20780 or NMGHJI_20775 or NMGHJI_20795 or NMGHJI_20785 or NMGHJI_20800 or NMGHJI_20805
Subsystem: ATP biosynthesis

1. thiamin phosphate synthase, EC 2.5.1.3
   2 H+ + 4-Amino-2-methyl-5-diphosphomethylpyrimidine + (2R,5Z)-4-methyl-5-[2-(phosphonatooxy)ethylidene]-2,5-dihydro-1,3-thiazole-2-carboxylate -> CO2 + PPi + Thiamine phosphate  (cytosol)
   Genes: NMGHJI_03340 or NMGHJI_09745
Subsystem: thiamine diphosphate biosynthesis I (E. coli)

1. L-lysine:8-amino-7-oxononanoate aminotransferase, EC 2.6.1.105
   L-Lysine + 8-Amino-7-oxononanoate <-> 7-8-Diaminononanoate + Allysine  (cytosol)
   Genes: NMGHJI_06190
Subsystem: biotin biosynthesis II

1. [c0], EC 4.1.99.19
   NADPH + S-Adenosyl-L-methionine + L-Tyrosine -> NADP + L-Methionine + p-Cresol + 5'-Deoxyadenosine + Iminoglycine  (cytosol)
   Genes: NMGHJI_01140
2. [c0]
   C15812 + Adenylated-ThiS-Proteins + 2 Reducedferredoxin -> AMP + Sulfur-Carrier-Proteins-ThiI + C-terminal Gly-NH-CH(2)-C(O)SH residue + 2 Oxidizedferredoxin  (cytosol)
   Genes: NMGHJI_14715
Subsystem: thiazole biosynthesis I (facultative anaerobic bacteria)

1. [c0], EC 1.17.7.3
   H2O + 1-Hydroxy-2-methyl-2-butenyl 4-diphosphate + Oxidized-flavodoxins <-> 2 H+ + 2-C-methyl-D-erythritol2-4-cyclodiphosphate + Reduced-flavodoxins  (cytosol)
   Genes: NMGHJI_04950
Subsystem: methylerythritol phosphate pathway I

1. RXN0-5298, EC 5.1.3.-, 5.1.3.29
   6-deoxy-alpha-L-galactopyranose <-> 6-deoxy-beta-L-galactopyranose  (cytosol)
   Genes: NMGHJI_05620
Subsystem: superpathway of fucose and rhamnose degradation

1. RXN-3443, EC 1.2.1.3
   H2O + NAD + Glyceraldehyde3-phosphate -> NADH + 2 H+ + 3-Phosphoglycerate  (cytosol)
   Genes: NMGHJI_01945 or NMGHJI_11345
Subsystem: Entner-Doudoroff pathway III (semi-phosphorylative)

1. NADPH-thioredoxin reductase, EC 1.8.1.9
   NADP + Red-Thioredoxin <-> NADPH + H+ + Ox-Thioredoxin  (cytosol)
   Genes: NMGHJI_05105 or NMGHJI_19280
Subsystem: thioredoxin pathway

1. maltodextrin phosphorylase, EC 2.4.1.1
   Phosphate + Maltotetraose <-> Glucose-1-phosphate + Amylotriose  (cytosol)
   Genes: NMGHJI_00535 or NMGHJI_01225
Subsystem: glycogen degradation I

1. cysteine:[ThiI sulfur-carrier protein]-L-cysteine sulfurtransferase desulfurase
   L-Cysteine + Sulfur-Carrier-Proteins-ThiI -> L-Alanine + C15812  (cytosol)
   Genes: NMGHJI_14100 or NMGHJI_17910
Subsystem: thiazole component of thiamine diphosphate biosynthesis I

1. [c0], EC 4.3.2.-
   4-(beta-D-ribofuranosyl)-N-succinylaminobenzene 5'-phosphate <-> Fumarate + (1S)-1-(4-aminophenyl)-1,4-anhydro-5-O-phosphonato-D-ribitol  (cytosol)
   Genes: NMGHJI_14480
Subsystem: tetrahydromethanopterin biosynthesis

1. rxn02989
   2-Amino-3-carboxymuconate semialdehyde -> H2O + Quinolinate  (cytosol)
Subsystem: Tryptophan metabolism

1. L-2-amino-3-oxobutanoate decarboxylation (spontaneous)
   H+ + L-2-Amino-acetoacetate -> CO2 + Aminoacetone  (cytosol)
Subsystem: aminopropanol phosphate biosynthesis II

1. RXN-8243
   H2O2 + 2-Oxo-6-aminocaproate -> H2O + CO2 + 5-Aminopentanoate  (cytosol)
Subsystem: L-lysine degradation VII

1. sulfomethyl thiazolidine synthase
   Sulfoacetaldehyde + L-Cysteine -> 2-(sulfomethyl)thiazolidine-4-carboxylic acid + H2O  (cytosol)
2. coenzyme M synthase
   sulfoethylcysteine + H2O -> NH3 + Pyruvate + CoM  (cytosol)
Subsystem: coenzyme M biosynthesis I

1. L-tyrosine carboxy-lyase (tyramine-forming), EC 4.1.1.25, 4.1.1.28
   H+ + L-Tyrosine -> Tyramine + CO2  (cytosol)
Subsystem: Tyrosine metabolism

1. rxn44994_c0, EC 2.7.8.39
   Inositol 3-phosphate + 5'-O-[({[(2S)-2,3-bis{[(3R,7R,11R)-3,7,11,15-tetramethylhexadecyl]oxy}propoxy]phosphinato}oxy)phosphinato]cytidine -> CMP + H+ + (2S)-2,3-bis{[(3R,7R,11R)-3,7,11,15-tetramethylhexadecyl]oxy}propyl (1S,2R,3S,4S,5R,6R)-2,3,4,6-tetrahydroxy-5-(phosphonatooxy)cyclohexyl phosphate  (cytosol)
2. rxn47256_c0
   H2O + (2S)-2,3-bis{[(3R,7R,11R)-3,7,11,15-tetramethylhexadecyl]oxy}propyl (1S,2R,3S,4S,5R,6R)-2,3,4,6-tetrahydroxy-5-(phosphonatooxy)cyclohexyl phosphate -> Phosphate + 2,3-O-diphytanyl-sn-glycero-1-phospho-myo-inositol  (cytosol)
Subsystem: archaetidylinositol biosynthesis